AGORA2 Bacillus thuringiensis BMB171: Tryptophan metabolism
Organism: Bacillus thuringiensis BMB171
13 reactions and 20 genes.

1. Acetyl Coenzyme A C-Acetyltransferase, EC 2.3.1.9
   2 Acetyl-CoA <=> Acetoacetyl-CoA + CoA  (cytosol)
   Genes: BMB171_RS26700 or (BMB171_RS17970 or BMB171_RS24975 or BMB171_RS19970) or (BMB171_RS17970 or BMB171_RS19970 or BMB171_RS24975)

2. anthranilate synthase, EC 4.1.3.27
   chorismate + L-glutamine => anthranilate + L-glutamate + H+ + Pyruvate  (cytosol)
   Genes: 714359.3.1177_1.peg or 714359.3.1178_2.peg

3. anthranilate phosphoribosyltransferase, EC 2.4.2.18
   anthranilate + 5-Phospho-alpha-D-ribose 1-diphosphate => Diphosphate + N-(5-Phospho-D-ribosyl)anthranilate  (cytosol)
   Genes: 714359.3.1179_5.peg

4. phosphoribosylanthranilate isomerase, EC 5.3.1.24
   N-(5-Phospho-D-ribosyl)anthranilate <=> 1-(2-Carboxyphenylamino)-1-deoxy-D-ribulose 5-phosphate  (cytosol)
   Genes: 714359.3.1181_6.peg

5. indole-3-glycerol-phosphate synthase, EC 4.1.1.48
   1-(2-Carboxyphenylamino)-1-deoxy-D-ribulose 5-phosphate + H+ => C-(3-Indolyl)-glycerol 3-phosphate + CO2 + H2O  (cytosol)
   Genes: 714359.3.1180_9.peg

6. tryptophan synthase (indoleglycerol phosphate), EC 4.2.1.20
   C-(3-Indolyl)-glycerol 3-phosphate + L-serine => Glyceraldehyde 3-phosphate + H2O + L-tryptophan  (cytosol)
   Genes: 714359.3.1182_11.peg or 714359.3.1183_10.peg

7. (1S,2R)-1-C-(indol-3-yl)glycerol 3-phosphate, EC 4.2.1.20
   C-(3-Indolyl)-glycerol 3-phosphate <=> Glyceraldehyde 3-phosphate + Indole  (cytosol)
   Genes: BMB171_RS06310 and BMB171_RS06305

8. tryptophan synthase (indole), EC 4.2.1.122, 4.2.1.20
   Indole + L-serine => H2O + L-tryptophan  (cytosol)
   Genes: BMB171_RS06310 and BMB171_RS06305

9. Tryptophan 2-monooxygenase, EC 1.13.12.3
   O2 + L-tryptophan => CO2 + H2O + Indole-3-acetamide  (cytosol)
   Genes: BMB171_RS09960 or BMB171_RS09490

10. L-Tryptophan:Oxygen 2, 3-Oxidoreductase (Decyclizing), EC 1.13.11.11, 1.13.11.52
   O2 + L-tryptophan => N-formyl-L-kynurenine  (cytosol)
   Genes: BMB171_RS13575

11. N-Formyl-L-Kynurenine Amidohydrolase, EC 3.5.1.9
   N-formyl-L-kynurenine + H2O => L-kynurenine + Formate + H+  (cytosol)
   Genes: BMB171_RS13580

12. anthranilate synthase 2, EC 4.1.3.27
   chorismate + Ammonium => anthranilate + H2O + H+ + Pyruvate  (cytosol)
   Genes: BMB171_RS06280 and BMB171_RS06285

13. 3-Hydroxy-L-Kynurenine Hydrolase, EC 3.7.1.3
   H2O + 3-hydroxy-L-kynurenine => 3-hydroxyanthranilate + L-alanine  (cytosol)
   Genes: BMB171_RS13585

Genes: BMB171_RS26700, BMB171_RS17970, BMB171_RS24975, BMB171_RS19970, 714359.3.1179_5.peg, 714359.3.1177_1.peg, 714359.3.1178_2.peg, BMB171_RS06280, BMB171_RS06285, BMB171_RS13580, BMB171_RS13585, 714359.3.1180_9.peg, BMB171_RS09960, BMB171_RS09490, 714359.3.1181_6.peg, BMB171_RS13575, 714359.3.1182_11.peg, 714359.3.1183_10.peg, BMB171_RS06310, BMB171_RS06305